output_orthofinder_from_sf301 (PaulineGHG/aucomana), a genome-scale metabolic model of an organism or community that the file does not name: subsystems with one or two reactions (part 1 of 5)

- an acyl-[acyl-carrier protein] + a 1-acyl-sn-glycerol 3-phosphate => a 1,2-diacyl-sn-glycerol 3-phosphate + a soluble [acyl-carrier protein] in the cytosol. 1-acyl-sn-glycerol-3-phosphate acyltransferase, encoded by EcHS_A3196.
- H+ + CTP + a 1,2-diacyl-sn-glycerol 3-phosphate => a CDP-diacylglycerol + diphosphate in the cytosol. CDP-diglyceride synthetase, encoded by EcHS_A0177.
Subsystem: CDP-diacylglycerol biosynthesis III

- 2-dehydro-6-phospho-D-gluconate + NAD(P)H + H+ => D-gluconate 6-phosphate + NAD(P)+ in the cytosol. gluconate-6-phosphate dehydrogenase, encoded by EcHS_A2183.
- a ubiquinone [cytosol] + D-glucopyranose [extracellular] => an ubiquinol [cytosol] + D-glucono-1,5-lactone [extracellular]. glucose dehydrogenase, encoded by EcHS_A0128.
Subsystem: glucose degradation (oxidative)

- glycerone phosphate + NADH + H+ => sn-glycerol 3-phosphate + NAD+ in the cytosol. glycerol-3-phosphate dehydrogenase (NAD+), encoded by EcHS_A3820.
- an electron-transfer quinone + sn-glycerol 3-phosphate => an electron-transfer quinol + glycerone phosphate in the cytosol. sn-glycerol-3-phosphate dehydrogenase (anaerobic), large subunit, encoded by (EcHS_A2382) or (EcHS_A3623).
Subsystem: glycerol-3-phosphate shuttle

- glycerone phosphate + NADH + H+ => sn-glycerol 3-phosphate + NAD+ in the cytosol. glycerol-3-phosphate dehydrogenase (NAD+), encoded by EcHS_A3820.
Subsystem: phosphatidate biosynthesis (yeast)

- NADP+ + H+ + 2 a reduced ferredoxin [iron-sulfur] cluster <=> 2 an oxidized ferredoxin [iron-sulfur] cluster + NADPH in the extracellular. ferredoxin-NADP reductase, encoded by EcHS_A4155.
Subsystem: photosynthesis light reactions

- NADP+ + H+ + 2 a reduced ferredoxin [iron-sulfur] cluster <=> 2 an oxidized ferredoxin [iron-sulfur] cluster + NADPH in the extracellular. ferredoxin-NADP reductase, encoded by EcHS_A4155.
Subsystem: NADPH to cytochrome c oxidase via plastocyanin

- a 6,7-dihydropteridine + NAD(P)H + H+ => a 5,6,7,8-tetrahydropteridine + NAD(P)+ in the cytosol. dihydropteridine reductase, encoded by EcHS_A2705.
Subsystem: tetrahydropteridine recycling

- 3'-phosphoadenylyl-sulfate + a reduced thioredoxin => adenosine 3',5'-bisphosphate + an oxidized thioredoxin + sulfite + 2 H+ in the cytosol. 3-phosphoadenosine 5-phosphosulfate reductase, encoded by EcHS_A2902.
- sulfite + 3 NADPH + 5 H+ => hydrogen sulfide + 3 H2O + 3 NADP+ in the cytosol. sulfite reductase (NADPH), flavoprotein beta subunit, encoded by EcHS_A2904.
Subsystem: assimilatory sulfate reduction I

- ATP + β-D-fructofuranose 1-phosphate => H+ + ADP + β-D-fructose 1,6-bisphosphate in the cytosol. fructose-1-phosphate kinase, encoded by EcHS_A2305.
Subsystem: fructose degradation

- 5,10-methylene-tetrahydromethanopterin + 3-methyl-2-oxobutanoate + H2O => 2-dehydropantoate + tetrahydromethanopterin in the cytosol. 3-methyl-2-oxobutanoate hydroxymethyltransferase, encoded by EcHS_A0138.
- H+ + 2-dehydropantoate + NADPH => (R)-pantoate + NADP+ in the cytosol. ketopantoate reductase, encoded by EcHS_A0497.
Subsystem: phosphopantothenate biosynthesis III (archaebacteria)

- 2-oxoadipate + NAD+ + coenzyme A => CO2 + NADH + glutaryl-CoA in the cytosol. 2-oxoglutarate dehydrogenase (d, encoded by (EcHS_A0773) or (EcHS_A0774).
Subsystem: 2-amino-3-carboxymuconate semialdehyde degradation to glutaryl-CoA

- 2-oxoadipate + NAD+ + coenzyme A => CO2 + NADH + glutaryl-CoA in the cytosol. 2-oxoglutarate dehydrogenase (d, encoded by (EcHS_A0773) or (EcHS_A0774).
Subsystem: L-lysine degradation II (L-pipecolate pathway)

- 2-oxoadipate + NAD+ + coenzyme A => CO2 + NADH + glutaryl-CoA in the cytosol. 2-oxoglutarate dehydrogenase (d, encoded by (EcHS_A0773) or (EcHS_A0774).
Subsystem: L-lysine degradation XI (mammalian)

- S-adenosyl-L-methionine + a [phospholipid] cis-olefinic fatty acid => a [phospholipid] fatty acid containing cyclopropane + S-adenosyl-L-homocysteine + H+ in the cytosol. cyclopropane fatty acyl phospholipid synthase, encoded by EcHS_A1741.
Subsystem: cyclopropane fatty acid (CFA) biosynthesis

- 2 ditrans,octacis-undecaprenyldiphospho-[(N-acetyl-β-D-glucosaminyl)-(1,4)-]-N-acetyl-α-D-muramoyl-L-alanyl-γ-D-glutamyl-meso-2,6-diaminopimeloyl-D-alanyl-D-alanine => di-trans,octa-cis-undecaprenyl diphosphate + ditrans,octacis-undecaprenyldiphospho-[(N-acetyl-β-D-glucosaminyl)-(1,4)-]-N-acetyl-α-D-muramoyl-L-alanyl-γ-D-glutamyl-meso-2,6-diaminopimeloyl-D-alanyl-D-alanine in the cytosol. peptidoglycan synthetase, encoded by EcHS_A2670.
Subsystem: peptidoglycan biosynthesis III (mycobacteria)

- H2O + selenide + ATP => selenophosphate + phosphate + AMP in the cytosol. selenophosphate synthase, encoded by EcHS_A1848.
- a tRNAsec + L-serine + ATP => an L-seryl-[tRNAsec] + diphosphate + AMP in the cytosol. serine tRNA synthetase, encoded by EcHS_A0998.
Subsystem: L-selenocysteine biosynthesis II (archaea and eukaryotes)

- butanoyl-CoA + acetoacetate <=> butanoate + acetoacetyl-CoA in the cytosol. putative coat protein, encoded by EcHS_A0312.
- acetyl-CoA + acetoacetate <=> acetate + acetoacetyl-CoA in the cytosol. putative coat protein, encoded by EcHS_A0312.
Subsystem: pyruvate fermentation to acetone

- 2-phospho-D-glycerate <=> H2O + phosphoenolpyruvate in the cytosol. enolase, encoded by EcHS_A2923.
- H+ + phosphoenolpyruvate + ADP => ATP + pyruvate in the cytosol. pyruvate kinase I, encoded by (EcHS_A1947) or (EcHS_A1757).
Subsystem: Entner-Doudoroff pathway II (non-phosphorylative)

- 3-dehydroquinate <=> 3-dehydroshikimate + H2O in the cytosol. 3-dehydroquinate dehydratase, encoded by EcHS_A1774.
Subsystem: quinate degradation I

- 3-dehydroquinate <=> 3-dehydroshikimate + H2O in the cytosol. 3-dehydroquinate dehydratase, encoded by EcHS_A1774.
Subsystem: quinate degradation II

- 3-dehydroquinate <=> 3-dehydroshikimate + H2O in the cytosol. 3-dehydroquinate dehydratase, encoded by EcHS_A1774.
Subsystem: gallate biosynthesis

- H2O + phosphoenolpyruvate + D-erythrose 4-phosphate <=> 3-deoxy-D-arabino-heptulosonate 7-phosphate + phosphate in the cytosol. 3-deoxy-D-arabinoheptulosonate-7-phosphate synthase (DAHP synthetase, tyrosine repressible), encoded by (EcHS_A0808) or (EcHS_A2758).
- 3-deoxy-D-arabino-heptulosonate 7-phosphate => 3-dehydroquinate + phosphate in the cytosol. 3-dehydroquinate synthase, encoded by EcHS_A3585.
Subsystem: 3-dehydroquinate biosynthesis I

- all holo-acyl carrier proteins + H2O => 4'-phosphopantetheine + all apo-acyl carrier proteins + H+ in the cytosol. acyl carrier protein phosphodiesterase, encoded by EcHS_A1495.
- all apo-acyl carrier proteins + coenzyme A => adenosine 3',5'-bisphosphate + all holo-acyl carrier proteins + H+ in the cytosol. CoA:apo-[acyl-carrier-protein] pantetheinephosphotransferase, encoded by EcHS_A2718.
Subsystem: acyl carrier protein metabolism

- GTP + H2O => H+ + formate + 7,8-dihydroneopterin 3'-triphosphate in the cytosol. GTP cyclohydrolase I, encoded by EcHS_A2287.
- 7,8-dihydroneopterin 3'-triphosphate => (6R)-6-pyruvoyl-5,6,7,8-tetrahydropterin + triphosphate + H+ in the cytosol. putative 6-pyruvoyl tetrahydrobiopterin synthase, encoded by EcHS_A2905.
Subsystem: drosopterin and aurodrosopterin biosynthesis

- GTP + H2O => H+ + formate + 7,8-dihydroneopterin 3'-triphosphate in the cytosol. GTP cyclohydrolase I, encoded by EcHS_A2287.
- 7,8-dihydroneopterin 3'-triphosphate => (6R)-6-pyruvoyl-5,6,7,8-tetrahydropterin + triphosphate + H+ in the cytosol. putative 6-pyruvoyl tetrahydrobiopterin synthase, encoded by EcHS_A2905.
Subsystem: erythro-tetrahydrobiopterin biosynthesis I

- GTP + H2O => H+ + formate + 7,8-dihydroneopterin 3'-triphosphate in the cytosol. GTP cyclohydrolase I, encoded by EcHS_A2287.
- 7,8-dihydroneopterin 3'-triphosphate => (6R)-6-pyruvoyl-5,6,7,8-tetrahydropterin + triphosphate + H+ in the cytosol. putative 6-pyruvoyl tetrahydrobiopterin synthase, encoded by EcHS_A2905.
Subsystem: threo-tetrahydrobiopterin biosynthesis

- 5-oxo-L-proline + 2 H2O + ATP => H+ + L-glutamate + phosphate + ADP in the cytosol. putative lactam utilization protein, encoded by EcHS_A0761.
Subsystem: 5-oxo-L-proline metabolism

- 5-oxo-L-proline + 2 H2O + ATP => H+ + L-glutamate + phosphate + ADP in the cytosol. putative lactam utilization protein, encoded by EcHS_A0761.
- glutathione + a proteinogenic amino acid => an α-(γ-L-glutamyl)-L-amino acid + L-cysteinylglycine in the cytosol. gamma-glutamyltranspeptidase, encoded by EcHS_A3644.
Subsystem: gamma-glutamyl cycle

- ADP-D-glycero-β-D-manno-heptose => ADP-L-glycero-β-D-manno-heptose in the cytosol. ADP-L-glycero-D-mannoheptose-6-epimerase, encoded by EcHS_A3830.
- D-sedoheptulose 7-phosphate => D-glycero-D-manno-heptose 7-phosphate in the cytosol. phosphoheptose isomerase, encoded by EcHS_A0250.
Subsystem: ADP-L-glycero-beta-D-manno-heptose biosynthesis

- H+ + L-alanine + pimeloyl-CoA => CO2 + coenzyme A + (8S)-8-amino-7-oxononanoate in the cytosol. 8-amino-7-oxononanoate synthase, encoded by EcHS_A0830.
Subsystem: 8-amino-7-oxononanoate biosynthesis III

- ATP + acetate <=> ADP + acetyl phosphate in the cytosol. acetate kinase, encoded by EcHS_A2446.
- phosphate + acetyl-CoA <=> acetyl phosphate + coenzyme A in the cytosol. phosphotransacetylase, encoded by EcHS_A2447.
Subsystem: acetate and ATP formation from acetyl-CoA I

- ATP + acetate <=> ADP + acetyl phosphate in the cytosol. acetate kinase, encoded by EcHS_A2446.
- phosphate + acetyl-CoA <=> acetyl phosphate + coenzyme A in the cytosol. phosphotransacetylase, encoded by EcHS_A2447.
Subsystem: methanogenesis from acetate

- ATP + acetate <=> ADP + acetyl phosphate in the cytosol. acetate kinase, encoded by EcHS_A2446.
Subsystem: glycine degradation (Stickland reaction)

- ATP + acetate <=> ADP + acetyl phosphate in the cytosol. acetate kinase, encoded by EcHS_A2446.
- phosphate + acetyl-CoA <=> acetyl phosphate + coenzyme A in the cytosol. phosphotransacetylase, encoded by EcHS_A2447.
Subsystem: gallate degradation III (anaerobic)

- acetyl-CoA + acetoacetate <=> acetate + acetoacetyl-CoA in the cytosol. putative coat protein, encoded by EcHS_A0312.
Subsystem: acetoacetate degradation (to acetyl CoA)

- H+ + 2 pyruvate => (S)-2-acetolactate + CO2 in the cytosol. acetolactate synthase I, valine, encoded by (EcHS_A0084) or (EcHS_A3884) or (EcHS_A3985) or (EcHS_A3883) or (EcHS_A0083) or (EcHS_A3986).
Subsystem: pyruvate fermentation to (R)-acetoin I

- H+ + 2 pyruvate => (S)-2-acetolactate + CO2 in the cytosol. acetolactate synthase I, valine, encoded by (EcHS_A0084) or (EcHS_A3884) or (EcHS_A3985) or (EcHS_A3883) or (EcHS_A0083) or (EcHS_A3986).
Subsystem: pyruvate fermentation to (R)-acetoin II

- H+ + 2 pyruvate => (S)-2-acetolactate + CO2 in the cytosol. acetolactate synthase I, valine, encoded by (EcHS_A0084) or (EcHS_A3884) or (EcHS_A3985) or (EcHS_A3883) or (EcHS_A0083) or (EcHS_A3986).
Subsystem: pyruvate fermentation to (S)-acetoin

- ATP + acetyl-CoA + hydrogencarbonate => ADP + phosphate + malonyl-CoA + H+ in the cytosol. acetyl CoA carboxylase, biotin carboxylase subunit, encoded by (EcHS_A0187) or (EcHS_A3448) or (EcHS_A2467).
Subsystem: jadomycin biosynthesis

- ATP + acetyl-CoA + hydrogencarbonate => ADP + phosphate + malonyl-CoA + H+ in the cytosol. acetyl CoA carboxylase, biotin carboxylase subunit, encoded by (EcHS_A0187) or (EcHS_A3448) or (EcHS_A2467).
- malonyl-CoA + a soluble [acyl-carrier protein] => coenzyme A + a malonyl-[acp] in the cytosol. malonyl-CoA-[acyl-carrier-protein] transacylase, encoded by EcHS_A1214.
Subsystem: PWY66-429

- ATP + acetyl-CoA + hydrogencarbonate => ADP + phosphate + malonyl-CoA + H+ in the cytosol. acetyl CoA carboxylase, biotin carboxylase subunit, encoded by (EcHS_A0187) or (EcHS_A3448) or (EcHS_A2467).
Subsystem: fatty acid biosynthesis initiation (type I)

- N-acetylneuraminate <=> pyruvate + N-Acetyl-D-mannosamine in the cytosol. N-acetylneuraminate lyase (aldolase), encoded by EcHS_A3413.
Subsystem: N-acetylneuraminate and N-acetylmannosamine degradation II

- N-acetylneuraminate <=> pyruvate + N-Acetyl-D-mannosamine in the cytosol. N-acetylneuraminate lyase (aldolase), encoded by EcHS_A3413.
Subsystem: N-acetylneuraminate and N-acetylmannosamine degradation I

- a 2,3,4-saturated fatty acid + coenzyme A + ATP => a 2,3,4-saturated fatty acyl CoA + diphosphate + AMP in the cytosol. 2,3,4-saturated fatty acyl-CoA synthetase, encoded by EcHS_A1893.
- a 2,3,4-saturated fatty acyl CoA + an oxidized electron-transfer flavoprotein + H+ => a (2E)-2-enoyl-CoA + a reduced electron-transfer flavoprotein in the cytosol. putative acyl-CoA dehydrogenase, encoded by EcHS_A0249.
Subsystem: fatty acid beta-oxidation I

- a 2,3,4-saturated fatty acid + coenzyme A + ATP => a 2,3,4-saturated fatty acyl CoA + diphosphate + AMP in the cytosol. 2,3,4-saturated fatty acyl-CoA synthetase, encoded by EcHS_A1893.
Subsystem: fatty acid beta-oxidation VI (peroxisome)

- a 2,3,4-saturated fatty acid + coenzyme A + ATP => a 2,3,4-saturated fatty acyl CoA + diphosphate + AMP in the cytosol. 2,3,4-saturated fatty acyl-CoA synthetase, encoded by EcHS_A1893.
Subsystem: fatty acid beta-oxidation (peroxisome, yeast)

- a 2,3,4-saturated fatty acid + coenzyme A + ATP => a 2,3,4-saturated fatty acyl CoA + diphosphate + AMP in the cytosol. 2,3,4-saturated fatty acyl-CoA synthetase, encoded by EcHS_A1893.
Subsystem: fatty acid beta-oxidation II (peroxisome)

- chorismate + L-glutamine <=> 4-amino-4-deoxychorismate + L-glutamate in the cytosol. p-aminobenzoate synthetase, component II, encoded by (EcHS_A3557) or (EcHS_A1902).
- 4-amino-4-deoxychorismate => H+ + 4-aminobenzoate + pyruvate in the cytosol. 4-amino-4-deoxychorismate lyase, encoded by EcHS_A1218.
Subsystem: 4-aminobenzoate biosynthesis

- 4-amino-4-deoxychorismate => H+ + 4-aminobenzoate + pyruvate in the cytosol. 4-amino-4-deoxychorismate lyase, encoded by EcHS_A1218.
Subsystem: 4-aminobenzoate biosynthesis II

- adenosine + H+ + H2O => inosine + ammonium in the cytosol. adenosine deaminase, encoded by EcHS_A1698.
- inosine + phosphate <=> hypoxanthine + α-D-ribose-1-phosphate in the cytosol. purine-nucleoside phosphorylase, encoded by EcHS_A4619.
Subsystem: adenosine nucleotides degradation II

- adenosine + phosphate <=> adenine + α-D-ribose-1-phosphate in the cytosol. purine-nucleoside phosphorylase, encoded by EcHS_A4619.
- adenine + 5-phospho-α-D-ribose 1-diphosphate => AMP + diphosphate in the cytosol. adenine phosphoribosyltransferase, encoded by EcHS_A0546.
Subsystem: adenine and adenosine salvage I

- adenine + 5-phospho-α-D-ribose 1-diphosphate => AMP + diphosphate in the cytosol. adenine phosphoribosyltransferase, encoded by EcHS_A0546.
- H2O + diphosphate => H+ + 2 phosphate in the cytosol. inorganic pyrophosphatase, encoded by EcHS_A4479.
Subsystem: (aminomethyl)phosphonate degradation

- adenine + 5-phospho-α-D-ribose 1-diphosphate => AMP + diphosphate in the cytosol. adenine phosphoribosyltransferase, encoded by EcHS_A0546.
- H2O + diphosphate => H+ + 2 phosphate in the cytosol. inorganic pyrophosphatase, encoded by EcHS_A4479.
Subsystem: glyphosate degradation III

- adenine + 5-phospho-α-D-ribose 1-diphosphate => AMP + diphosphate in the cytosol. adenine phosphoribosyltransferase, encoded by EcHS_A0546.
Subsystem: adenine and adenosine salvage II

- H+ + ATP + sulfate <=> adenosine 5'-phosphosulfate + diphosphate in the cytosol. ATP-sulfurylase (ATP:sulfate adenylyltransferase), encoded by (EcHS_A2890) or (EcHS_A2889).
- adenosine 5'-phosphosulfate + ATP => H+ + 3'-phosphoadenylyl-sulfate + ADP in the cytosol. adenosine 5-phosphosulfate kinase, encoded by EcHS_A2888.
Subsystem: sulfate activation for sulfonation

- S-adenosyl-L-methionine + demethylmenaquinol-8 => menaquinol-8 + H+ + S-adenosyl-L-homocysteine in the cytosol. ubiquinone/menaquinone biosynthesis methyltransferase, encoded by EcHS_A4057.
Subsystem: menaquinol-8 biosynthesis

- ADP + a reduced thioredoxin => dADP + an oxidized thioredoxin + H2O in the cytosol. ADP reductase, encoded by (EcHS_A2375) or (EcHS_A2811) or (EcHS_A2812).
- dADP + ATP => dATP + ADP in the cytosol. nucleoside diphosphate kinase, encoded by EcHS_A2669.
Subsystem: adenosine deoxyribonucleotides de novo biosynthesis

- L-arginine + H+ => agmatine + CO2 in the cytosol. biodegradative arginine decarboxylase, encoded by (EcHS_A4358) or (EcHS_A3096).
- H2O + agmatine => urea + putrescine in the cytosol. agmatinase, encoded by EcHS_A3095.
Subsystem: L-arginine degradation III (arginine decarboxylase/agmatinase pathway)

- L-arginine + H+ => agmatine + CO2 in the cytosol. biodegradative arginine decarboxylase, encoded by (EcHS_A4358) or (EcHS_A3096).
- H2O + agmatine => urea + putrescine in the cytosol. agmatinase, encoded by EcHS_A3095.
Subsystem: putrescine biosynthesis I

- 5'-phosphoribosyl-4-(N-succinocarboxamide)-5-aminoimidazole <=> 5-amino-1-(5-phospho-D-ribosyl)imidazole-4-carboxamide + fumarate in the cytosol. adenylosuccinate lyase, encoded by EcHS_A1251.
Subsystem: inosine-5'-phosphate biosynthesis II

- glycine + acetyl-CoA <=> L-2-amino-3-oxobutanoate + coenzyme A in the cytosol. 2-amino-3-ketobutyrate CoA ligase (glycine acetyltransferase), encoded by EcHS_A3829.
- L-threonine + NAD+ => L-2-amino-3-oxobutanoate + NADH + H+ in the cytosol. threonine dehydrogenase, encoded by EcHS_A3828.
Subsystem: L-threonine degradation II

- L-alanine <=> D-alanine in the cytosol. alanine racemase 1, encoded by (EcHS_A1293) or (EcHS_A4293) or (EcHS_A1697).
Subsystem: PWY-8072

- L-alanine <=> D-alanine in the cytosol. alanine racemase 1, encoded by (EcHS_A1293) or (EcHS_A4293) or (EcHS_A1697).
Subsystem: ansatrienin biosynthesis

- L-alanine <=> D-alanine in the cytosol. alanine racemase 1, encoded by (EcHS_A1293) or (EcHS_A4293) or (EcHS_A1697).
- an electron-transfer quinone + H2O + D-alanine => an electron-transfer quinol + ammonium + pyruvate in the cytosol. D-alanine dehydrogenase, encoded by EcHS_A1292.
Subsystem: L-alanine degradation I

- ethanol + NAD+ <=> acetaldehyde + NADH + H+ in the cytosol. alcohol dehydrogenase, encoded by EcHS_A1563.
Subsystem: pyruvate fermentation to ethanol II

- ethanol + NAD+ <=> acetaldehyde + NADH + H+ in the cytosol. alcohol dehydrogenase, encoded by EcHS_A1563.
- formate + acetyl-CoA <=> pyruvate + coenzyme A in the cytosol. probable formate acetyltransferase 3, encoded by (EcHS_A1009) or (EcHS_A2736) or (EcHS_A0881) or (EcHS_A3302) or (EcHS_A4185).
Subsystem: pyruvate fermentation to ethanol I

- ethanol + NAD+ <=> acetaldehyde + NADH + H+ in the cytosol. alcohol dehydrogenase, encoded by EcHS_A1563.
Subsystem: pyruvate fermentation to ethanol III

- ethanol + NAD+ <=> acetaldehyde + NADH + H+ in the cytosol. alcohol dehydrogenase, encoded by EcHS_A1563.
Subsystem: acetaldehyde biosynthesis I

- ethanol + NAD+ <=> acetaldehyde + NADH + H+ in the cytosol. alcohol dehydrogenase, encoded by EcHS_A1563.
Subsystem: ethanol degradation I

- ethanol + NAD+ <=> acetaldehyde + NADH + H+ in the cytosol. alcohol dehydrogenase, encoded by EcHS_A1563.
Subsystem: ethanol degradation II

- α,α-trehalose + H2O => β-D-glucopyranose + α-D-glucopyranose in the cytosol. trehalase, encoded by (EcHS_A1301) or (EcHS_A3722).
- α-D-glucopyranose <=> β-D-glucopyranose in the cytosol. galactose-1-epimerase (mutarotase), encoded by EcHS_A0810.
Subsystem: trehalose degradation VI (periplasmic)

- melibiose + H2O => Galactose + D-glucopyranose in the cytosol. alpha-galactosidase, encoded by EcHS_A4360.
Subsystem: melibiose degradation

- AMP + H2O => D-ribofuranose 5-phosphate + adenine in the cytosol. AMP nucleosidase, encoded by EcHS_A2105.
Subsystem: adenosine nucleotides degradation III

- chorismate + L-glutamine <=> H+ + anthranilate + L-glutamate + pyruvate in the cytosol. anthranilate synthase component I, encoded by EcHS_A1373.
Subsystem: acridone alkaloid biosynthesis

- chorismate + L-glutamine <=> H+ + anthranilate + L-glutamate + pyruvate in the cytosol. anthranilate synthase component I, encoded by EcHS_A1373.
Subsystem: 4-hydroxy-2(1H)-quinolone biosynthesis

- L-arginine + H+ => agmatine + CO2 in the cytosol. biodegradative arginine decarboxylase, encoded by (EcHS_A4358) or (EcHS_A3096).
Subsystem: arginine dependent acid resistance

- L-arginine + H+ => agmatine + CO2 in the cytosol. biodegradative arginine decarboxylase, encoded by (EcHS_A4358) or (EcHS_A3096).
Subsystem: putrescine biosynthesis II

- L-arginine + H+ => agmatine + CO2 in the cytosol. biodegradative arginine decarboxylase, encoded by (EcHS_A4358) or (EcHS_A3096).
Subsystem: L-arginine degradation IV (arginine decarboxylase/agmatine deiminase pathway)

- L-arginine + H+ => agmatine + CO2 in the cytosol. biodegradative arginine decarboxylase, encoded by (EcHS_A4358) or (EcHS_A3096).
- S-adenosyl-L-methionine + H+ => CO2 + S-adenosyl 3-(methylsulfanyl)propylamine in the cytosol. S-adenosylmethionine decarboxylase, encoded by EcHS_A0124.
Subsystem: spermidine biosynthesis III

- L-aspartate + ATP + L-citrulline => H+ + L-arginino-succinate + diphosphate + AMP in the cytosol. argininosuccinate synthetase, encoded by EcHS_A3364.
- L-arginino-succinate <=> fumarate + L-arginine in the cytosol. argininosuccinate lyase, encoded by EcHS_A4194.
Subsystem: nitric oxide biosynthesis II (mammals)

- ATP + L-aspartate + ammonium => diphosphate + AMP + L-asparagine + H+ in the cytosol. asparagine synthetase B, encoded by (EcHS_A3960) or (EcHS_A0717).
Subsystem: L-asparagine biosynthesis II

- ATP + L-aspartate + L-glutamine + H2O => AMP + diphosphate + L-asparagine + L-glutamate + H+ in the cytosol. asparagine synthetase B, encoded by EcHS_A0717.
Subsystem: L-asparagine biosynthesis I

- L-aspartate + 2-oxoglutarate <=> oxaloacetate + L-glutamate in the cytosol. aspartate aminotransferase, encoded by EcHS_A1036.
- L-aspartate <=> fumarate + ammonium in the cytosol. aspartate ammonia-lyase (aspartase), encoded by EcHS_A4380.
Subsystem: L-glutamate degradation II

- L-aspartate + 2-oxoglutarate <=> oxaloacetate + L-glutamate in the cytosol. aspartate aminotransferase, encoded by EcHS_A1036.
Subsystem: L-aspartate degradation I

- L-asparagine + H2O => L-aspartate + ammonium in the cytosol. putative asparaginase, encoded by (EcHS_A1851) or (EcHS_A0886) or (EcHS_A3117).
- L-aspartate + 2-oxoglutarate <=> oxaloacetate + L-glutamate in the cytosol. aspartate aminotransferase, encoded by EcHS_A1036.
Subsystem: L-asparagine degradation III (mammalian)

- L-aspartate + 2-oxoglutarate <=> oxaloacetate + L-glutamate in the cytosol. aspartate aminotransferase, encoded by EcHS_A1036.
- (S)-malate + NAD+ <=> oxaloacetate + NADH + H+ in the cytosol. malate dehydrogenase, encoded by (EcHS_A3425) or (EcHS_A1564).
Subsystem: L-aspartate degradation II

- L-aspartate + 2-oxoglutarate <=> oxaloacetate + L-glutamate in the cytosol. aspartate aminotransferase, encoded by EcHS_A1036.
Subsystem: L-aspartate biosynthesis

- L-asparagine + H2O => L-aspartate + ammonium in the cytosol. putative asparaginase, encoded by (EcHS_A1851) or (EcHS_A0886) or (EcHS_A3117).
- L-aspartate <=> fumarate + ammonium in the cytosol. aspartate ammonia-lyase (aspartase), encoded by EcHS_A4380.
Subsystem: superpathway of L-aspartate and L-asparagine biosynthesis

- L-asparagine + H2O => L-aspartate + ammonium in the cytosol. putative asparaginase, encoded by (EcHS_A1851) or (EcHS_A0886) or (EcHS_A3117).
Subsystem: L-asparagine degradation I

- NADP+ + L-aspartate 4-semialdehyde + phosphate <=> L-aspartyl-4-phosphate + NADPH + H+ in the cytosol. aspartate-semialdehyde dehydrogenase, encoded by EcHS_A3633.
- L-aspartate + ATP => L-aspartyl-4-phosphate + ADP in the cytosol. aspartokinase III, encoded by (EcHS_A4174) or (EcHS_A0003) or (EcHS_A4263).
Subsystem: platensimycin biosynthesis

- NADP+ + L-aspartate 4-semialdehyde + phosphate <=> L-aspartyl-4-phosphate + NADPH + H+ in the cytosol. aspartate-semialdehyde dehydrogenase, encoded by EcHS_A3633.
- L-aspartate + ATP => L-aspartyl-4-phosphate + ADP in the cytosol. aspartokinase III, encoded by (EcHS_A4174) or (EcHS_A0003) or (EcHS_A4263).
Subsystem: 3-dehydroquinate biosynthesis II (archaea)

- NADP+ + L-aspartate 4-semialdehyde + phosphate <=> L-aspartyl-4-phosphate + NADPH + H+ in the cytosol. aspartate-semialdehyde dehydrogenase, encoded by EcHS_A3633.
- L-aspartate + ATP => L-aspartyl-4-phosphate + ADP in the cytosol. aspartokinase III, encoded by (EcHS_A4174) or (EcHS_A0003) or (EcHS_A4263).
Subsystem: grixazone biosynthesis

- NADP+ + L-aspartate 4-semialdehyde + phosphate <=> L-aspartyl-4-phosphate + NADPH + H+ in the cytosol. aspartate-semialdehyde dehydrogenase, encoded by EcHS_A3633.
- L-aspartate + ATP => L-aspartyl-4-phosphate + ADP in the cytosol. aspartokinase III, encoded by (EcHS_A4174) or (EcHS_A0003) or (EcHS_A4263).
Subsystem: spermidine biosynthesis II

- NADP+ + L-aspartate 4-semialdehyde + phosphate <=> L-aspartyl-4-phosphate + NADPH + H+ in the cytosol. aspartate-semialdehyde dehydrogenase, encoded by EcHS_A3633.
- L-aspartate + ATP => L-aspartyl-4-phosphate + ADP in the cytosol. aspartokinase III, encoded by (EcHS_A4174) or (EcHS_A0003) or (EcHS_A4263).
Subsystem: ectoine biosynthesis

- NADP+ + L-aspartate 4-semialdehyde + phosphate <=> L-aspartyl-4-phosphate + NADPH + H+ in the cytosol. aspartate-semialdehyde dehydrogenase, encoded by EcHS_A3633.
- L-aspartate + ATP => L-aspartyl-4-phosphate + ADP in the cytosol. aspartokinase III, encoded by (EcHS_A4174) or (EcHS_A0003) or (EcHS_A4263).
Subsystem: L-methionine biosynthesis IV

- NADP+ + L-aspartate 4-semialdehyde + phosphate <=> L-aspartyl-4-phosphate + NADPH + H+ in the cytosol. aspartate-semialdehyde dehydrogenase, encoded by EcHS_A3633.
- L-aspartate + ATP => L-aspartyl-4-phosphate + ADP in the cytosol. aspartokinase III, encoded by (EcHS_A4174) or (EcHS_A0003) or (EcHS_A4263).
Subsystem: norspermidine biosynthesis

- H+ + L-aspartate => β-alanine + CO2 in the cytosol. aspartate 1-decarboxylase, encoded by EcHS_A0135.
Subsystem: beta-alanine biosynthesis III

- ATP [cytosol] + H2O [cytosol] + 3 H+ [cytosol] <=> ADP [cytosol] + phosphate [cytosol] + 4 H+ [extracellular]. putative ATP synthase beta subunit, encoded by (EcHS_A2041) or (EcHS_A3947) or (EcHS_A3949) or (EcHS_A3950) or (EcHS_A3951) or (EcHS_A3955) or (EcHS_A3948) or (EcHS_A3952) or (EcHS_A3953) or (EcHS_A2684) or (EcHS_A3954).
Subsystem: ATP biosynthesis

- a β-D-glucuronoside + H2O => D-glucopyranuronate + an alcohol in the cytosol. beta-D-glucuronidase, encoded by EcHS_A1692.
- aldehydo-D-glucuronate <=> D-fructuronate in the cytosol. uronate isomerase, encoded by EcHS_A3275.
Subsystem: beta-D-glucuronide and D-glucuronate degradation

- β-D-glucopyranose 1-phosphate <=> β-D-glucose 6-phosphate in the cytosol. putative beta-phosphoglucomutase, encoded by EcHS_A1432.
Subsystem: maltose degradation

- β-D-glucopyranose 1-phosphate <=> β-D-glucose 6-phosphate in the cytosol. putative beta-phosphoglucomutase, encoded by EcHS_A1432.
Subsystem: kojibiose degradation

- β-D-glucopyranose 1-phosphate <=> β-D-glucose 6-phosphate in the cytosol. putative beta-phosphoglucomutase, encoded by EcHS_A1432.
- D-glucopyranose + ATP => D-glucopyranose 6-phosphate + ADP + H+ in the cytosol. glucokinase, encoded by EcHS_A2525.
Subsystem: trehalose degradation IV

- β-D-glucopyranose 1-phosphate <=> β-D-glucose 6-phosphate in the cytosol. putative beta-phosphoglucomutase, encoded by EcHS_A1432.
Subsystem: trehalose degradation III

- a [biotin carboxyl-carrier-protein dimer]-N6-biotinyl-L-lysine + hydrogencarbonate + ATP => phosphate + a [carboxyl-carrier protein dimer]-N6-carboxybiotinyl-L-lysine + ADP + H+ in the cytosol. acetyl CoA carboxylase, biotin carboxylase subunit, encoded by EcHS_A3448.
- acetyl-CoA + a [carboxyl-carrier protein dimer]-N6-carboxybiotinyl-L-lysine => malonyl-CoA + a [biotin carboxyl-carrier-protein dimer]-N6-biotinyl-L-lysine in the cytosol. acetyl CoA carboxylase, carboxytransferase component, beta subunit, encoded by (EcHS_A0187) or (EcHS_A2467).
Subsystem: glyoxylate assimilation

- L-isoleucine + 2-oxoglutarate <=> L-glutamate + (3S)-3-methyl-2-oxopentanoate in the cytosol. branched-chain amino-acid aminotransferase, encoded by EcHS_A3987.
Subsystem: L-isoleucine biosynthesis V

- L-isoleucine + 2-oxoglutarate <=> L-glutamate + (3S)-3-methyl-2-oxopentanoate in the cytosol. branched-chain amino-acid aminotransferase, encoded by EcHS_A3987.
Subsystem: PWY-8184

- L-isoleucine + 2-oxoglutarate <=> L-glutamate + (3S)-3-methyl-2-oxopentanoate in the cytosol. branched-chain amino-acid aminotransferase, encoded by EcHS_A3987.
Subsystem: anteiso-branched-chain fatty acid biosynthesis

- L-isoleucine + 2-oxoglutarate <=> L-glutamate + (3S)-3-methyl-2-oxopentanoate in the cytosol. branched-chain amino-acid aminotransferase, encoded by EcHS_A3987.
Subsystem: L-isoleucine degradation II

- L-isoleucine + 2-oxoglutarate <=> L-glutamate + (3S)-3-methyl-2-oxopentanoate in the cytosol. branched-chain amino-acid aminotransferase, encoded by EcHS_A3987.
Subsystem: L-isoleucine degradation I

- L-leucine + 2-oxoglutarate <=> L-glutamate + 4-methyl-2-oxopentanoate in the cytosol. branched-chain amino-acid aminotransferase, encoded by EcHS_A3987.
Subsystem: L-leucine degradation III

- L-leucine + 2-oxoglutarate <=> L-glutamate + 4-methyl-2-oxopentanoate in the cytosol. branched-chain amino-acid aminotransferase, encoded by EcHS_A3987.
Subsystem: L-leucine degradation IV (Stickland reaction)

- L-leucine + 2-oxoglutarate <=> L-glutamate + 4-methyl-2-oxopentanoate in the cytosol. branched-chain amino-acid aminotransferase, encoded by EcHS_A3987.
Subsystem: odd iso-branched-chain fatty acid biosynthesis

- L-leucine + 2-oxoglutarate <=> L-glutamate + 4-methyl-2-oxopentanoate in the cytosol. branched-chain amino-acid aminotransferase, encoded by EcHS_A3987.
Subsystem: L-leucine degradation I

- L-leucine + 2-oxoglutarate <=> L-glutamate + 4-methyl-2-oxopentanoate in the cytosol. branched-chain amino-acid aminotransferase, encoded by EcHS_A3987.
Subsystem: L-leucine degradation V (oxidative Stickland reaction)

- L-valine + 2-oxoglutarate <=> L-glutamate + 3-methyl-2-oxobutanoate in the cytosol. branched-chain amino-acid aminotransferase, encoded by EcHS_A3987.
Subsystem: even iso-branched-chain fatty acid biosynthesis

- L-valine + 2-oxoglutarate <=> L-glutamate + 3-methyl-2-oxobutanoate in the cytosol. branched-chain amino-acid aminotransferase, encoded by EcHS_A3987.
- pyruvate + L-valine <=> L-alanine + 3-methyl-2-oxobutanoate in the cytosol. alanine-alpha-ketoisovalerate/valine-pyruvate transaminase C, encoded by EcHS_A3775.
Subsystem: L-alanine biosynthesis I

- L-valine + 2-oxoglutarate <=> L-glutamate + 3-methyl-2-oxobutanoate in the cytosol. branched-chain amino-acid aminotransferase, encoded by EcHS_A3987.
Subsystem: L-valine degradation II

- L-valine + 2-oxoglutarate <=> L-glutamate + 3-methyl-2-oxobutanoate in the cytosol. branched-chain amino-acid aminotransferase, encoded by EcHS_A3987.
Subsystem: L-valine degradation I

- L-valine + 2-oxoglutarate <=> L-glutamate + 3-methyl-2-oxobutanoate in the cytosol. branched-chain amino-acid aminotransferase, encoded by EcHS_A3987.
Subsystem: L-valine degradation III (oxidative Stickland reaction)